Pathway: Biosynthesis of secondary metabolites - Saccharolobus islandicus Y.G.57.14 (part 1 of 2)
KEGG pathway siy01110
Organism: Saccharolobus islandicus Y.G.57.14 (Prokaryotes > Archaea > Thermoproteota > Saccharolobus)
Projected from a reference pathway through KEGG orthologs, so not all of it need apply to this organism.
Class: Pathway map

## Histidine biosynthesis, PRPP => histidine (module M00026, complete in this genome)
(1) 5-Phospho-alpha-D-ribose 1-diphosphate <=> 1-(5-Phospho-D-ribosyl)-ATP. 1-(5-Phospho-D-ribosyl)-ATP + Diphosphate <=> ATP + 5-Phospho-alpha-D-ribose 1-diphosphate (R01071, EC 2.4.2.17). Catalysed by ATP phosphoribosyltransferase: YG5714_1543.
(2) 1-(5-Phospho-D-ribosyl)-ATP <=> Phosphoribosyl-AMP. 1-(5-Phospho-D-ribosyl)-ATP + H2O <=> Phosphoribosyl-AMP + Diphosphate (R04035, EC 3.6.1.31). Catalysed by phosphoribosyl-ATP pyrophosphohydrolase: YG5714_1538.
(3) Phosphoribosyl-AMP <=> 5-(5-Phospho-D-ribosylaminoformimino)-1-(5-phosphoribosyl)-imidazole-4-carboxamide. Phosphoribosyl-AMP + H2O <=> 5-(5-Phospho-D-ribosylaminoformimino)-1-(5-phosphoribosyl)-imidazole-4-carboxamide (R04037, EC 3.5.4.19). Catalysed by phosphoribosyl-AMP cyclohydrolase: YG5714_1536.
(4) 5-(5-Phospho-D-ribosylaminoformimino)-1-(5-phosphoribosyl)-imidazole-4-carboxamide <=> N-(5'-Phospho-D-1'-ribulosylformimino)-5-amino-1-(5''-phospho-D-ribosyl)-4-imidazolecarboxamide (R04640, EC 5.3.1.16). Catalysed by phosphoribosylformimino-5-aminoimidazole carboxamide ribotide isomerase: YG5714_1542.
(5) N-(5'-Phospho-D-1'-ribulosylformimino)-5-amino-1-(5''-phospho-D-ribosyl)-4-imidazolecarboxamide <=> D-erythro-1-(Imidazol-4-yl)glycerol 3-phosphate. N-(5'-Phospho-D-1'-ribulosylformimino)-5-amino-1-(5''-phospho-D-ribosyl)-4-imidazolecarboxamide + L-Glutamine <=> D-erythro-1-(Imidazol-4-yl)glycerol 3-phosphate + 1-(5'-Phosphoribosyl)-5-amino-4-imidazolecarboxamide + L-Glutamate (R04558, EC 4.3.2.10). Catalysed by imidazole glycerol-phosphate synthase subunit HisF: YG5714_1540; imidazole glycerol-phosphate synthase subunit HisH: YG5714_1537.
(6) D-erythro-1-(Imidazol-4-yl)glycerol 3-phosphate <=> 3-(Imidazol-4-yl)-2-oxopropyl phosphate. D-erythro-1-(Imidazol-4-yl)glycerol 3-phosphate <=> 3-(Imidazol-4-yl)-2-oxopropyl phosphate + H2O (R03457, EC 4.2.1.19). Catalysed by imidazoleglycerol-phosphate dehydratase / histidinol-phosphatase: YG5714_1541.
(7) 3-(Imidazol-4-yl)-2-oxopropyl phosphate <=> L-Histidinol phosphate. L-Histidinol phosphate + 2-Oxoglutarate <=> 3-(Imidazol-4-yl)-2-oxopropyl phosphate + L-Glutamate (R03243, EC 2.6.1.9). Catalysed by histidinol-phosphate aminotransferase: YG5714_1544, YG5714_1749.
(8) L-Histidinol phosphate <=> L-Histidinol. L-Histidinol phosphate + H2O <=> L-Histidinol + Orthophosphate (R03013, EC 3.1.3.15). Catalysed by imidazoleglycerol-phosphate dehydratase / histidinol-phosphatase: YG5714_1541.
(9) L-Histidinol <=> L-Histidinal. L-Histidinol + NAD+ <=> L-Histidinal + NADH + H+ (R03012, EC 1.1.1.23). Catalysed by histidinol dehydrogenase: YG5714_1539.
(10) L-Histidinal <=> L-Histidine. L-Histidinal + H2O + NAD+ <=> L-Histidine + NADH + H+ (R01163, EC 1.1.1.23). Catalysed by histidinol dehydrogenase: YG5714_1539.

## C5 isoprenoid biosynthesis, mevalonate pathway (module M00095, complete in this genome)
(1) Acetyl-CoA <=> Acetoacetyl-CoA. 2 Acetyl-CoA <=> CoA + Acetoacetyl-CoA (R00238, EC 2.3.1.16, 2.3.1.9). Catalysed by acetyl-CoA C-acetyltransferase: YG5714_0177, YG5714_0817, YG5714_1016, YG5714_1017, YG5714_1590, YG5714_2586, YG5714_2791, YG5714_2863; acetyl-CoA acyltransferase: YG5714_0290.
(2) Acetoacetyl-CoA + Acetyl-CoA <=> (S)-3-Hydroxy-3-methylglutaryl-CoA. (S)-3-Hydroxy-3-methylglutaryl-CoA + CoA <=> Acetyl-CoA + H2O + Acetoacetyl-CoA (R01978, EC 2.3.3.10). Catalysed by hydroxymethylglutaryl-CoA synthase: YG5714_1591.
(3) (S)-3-Hydroxy-3-methylglutaryl-CoA <=> (R)-Mevalonate. (R)-Mevalonate + CoA + 2 NADP+ <=> (S)-3-Hydroxy-3-methylglutaryl-CoA + 2 NADPH + 2 H+ (R02082, EC 1.1.1.34). Catalysed by hydroxymethylglutaryl-CoA reductase (NADPH): YG5714_1588.
(4) (R)-Mevalonate <=> (R)-5-Phosphomevalonate. ATP + (R)-Mevalonate <=> ADP + (R)-5-Phosphomevalonate (R02245, EC 2.7.1.36). Catalysed by mevalonate kinase: YG5714_1838.
(5) (R)-5-Phosphomevalonate <=> (R)-5-Diphosphomevalonate. ATP + (R)-5-Phosphomevalonate <=> ADP + (R)-5-Diphosphomevalonate (R03245, EC 2.7.4.2). Catalysed by phosphomevalonate kinase: YG5714_2510.
(6) (R)-5-Diphosphomevalonate <=> Isopentenyl diphosphate. ATP + (R)-5-Diphosphomevalonate <=> ADP + Orthophosphate + Isopentenyl diphosphate + CO2 (R01121, EC 4.1.1.33). Catalysed by diphosphomevalonate decarboxylase: YG5714_2509.
(7) Isopentenyl diphosphate <=> Dimethylallyl diphosphate (R01123, EC 5.3.3.2). Catalysed by isopentenyl-diphosphate Delta-isomerase: YG5714_2183.

## Tryptophan biosynthesis, chorismate => tryptophan (module M00023, complete in this genome)
(1) Chorismate <=> Anthranilate. Chorismate + Ammonia <=> Anthranilate + Pyruvate + H2O (R00985, EC 4.1.3.27). Catalysed by anthranilate synthase component I: YG5714_1322; anthranilate synthase component II: YG5714_1321. Alternatively: Chorismate + L-Glutamine <=> Anthranilate + Pyruvate + L-Glutamate (R00986, EC 4.1.3.27). Catalysed by anthranilate synthase component I: YG5714_1322; anthranilate synthase component II: YG5714_1321.
(2) Anthranilate <=> N-(5-Phospho-D-ribosyl)anthranilate. N-(5-Phospho-D-ribosyl)anthranilate + Diphosphate <=> Anthranilate + 5-Phospho-alpha-D-ribose 1-diphosphate (R01073, EC 2.4.2.18). Catalysed by anthranilate phosphoribosyltransferase: YG5714_1324.
(3) N-(5-Phospho-D-ribosyl)anthranilate <=> 1-(2-Carboxyphenylamino)-1-deoxy-D-ribulose 5-phosphate (R03509, EC 5.3.1.24). Catalysed by phosphoribosylanthranilate isomerase: YG5714_1323.
(4) 1-(2-Carboxyphenylamino)-1-deoxy-D-ribulose 5-phosphate <=> Indoleglycerol phosphate. 1-(2-Carboxyphenylamino)-1-deoxy-D-ribulose 5-phosphate <=> Indoleglycerol phosphate + CO2 + H2O (R03508, EC 4.1.1.48). Catalysed by indole-3-glycerol phosphate synthase: YG5714_1320.
(5) Indoleglycerol phosphate <=> L-Tryptophan. L-Serine + Indoleglycerol phosphate <=> L-Tryptophan + D-Glyceraldehyde 3-phosphate + H2O (R02722, EC 4.2.1.20). Catalysed by tryptophan synthase alpha chain: YG5714_1325; tryptophan synthase beta chain: YG5714_1079, YG5714_1326.

## Glyoxylate cycle (module M00012, complete in this genome)
(1) Acetyl-CoA + Oxaloacetate <=> Citrate. Citrate + CoA <=> Acetyl-CoA + H2O + Oxaloacetate (R00351, EC 2.3.3.1). Catalysed by citrate synthase: YG5714_2901.
(2) Citrate <=> cis-Aconitate. Citrate <=> cis-Aconitate + H2O (R01325, EC 4.2.1.3). Catalysed by aconitate hydratase: YG5714_1127.
(3) cis-Aconitate <=> Isocitrate. Isocitrate <=> cis-Aconitate + H2O (R01900, EC 4.2.1.3). Catalysed by aconitate hydratase: YG5714_1127.
(4) Isocitrate <=> Glyoxylate. Isocitrate <=> Succinate + Glyoxylate (R00479, EC 4.1.3.1). Catalysed by isocitrate/methylisocitrate lyase: YG5714_0575.
(5) Acetyl-CoA + Glyoxylate <=> (S)-Malate. (S)-Malate + CoA <=> Acetyl-CoA + H2O + Glyoxylate (R00472, EC 2.3.3.9). Catalysed by malate synthase: YG5714_0576.
(6) (S)-Malate <=> Oxaloacetate. (S)-Malate + NAD+ <=> Oxaloacetate + NADH + H+ (R00342, EC 1.1.1.37). Catalysed by malate dehydrogenase: YG5714_2905.

## Threonine biosynthesis, aspartate => homoserine => threonine (module M00018, complete in this genome)
(1) L-Aspartate <=> 4-Phospho-L-aspartate. ATP + L-Aspartate <=> ADP + 4-Phospho-L-aspartate (R00480, EC 2.7.2.4). Catalysed by aspartate kinase: YG5714_1335.
(2) 4-Phospho-L-aspartate <=> L-Aspartate 4-semialdehyde. L-Aspartate 4-semialdehyde + Orthophosphate + NADP+ <=> 4-Phospho-L-aspartate + NADPH + H+ (R02291, EC 1.2.1.11). Catalysed by aspartate-semialdehyde dehydrogenase: YG5714_1336.
(3) L-Aspartate 4-semialdehyde <=> L-Homoserine. L-Homoserine + NAD+ <=> L-Aspartate 4-semialdehyde + NADH + H+ (R01773, EC 1.1.1.3). Catalysed by homoserine dehydrogenase: YG5714_1483. Alternatively: L-Homoserine + NADP+ <=> L-Aspartate 4-semialdehyde + NADPH + H+ (R01775, EC 1.1.1.3). Catalysed by homoserine dehydrogenase: YG5714_1483.
(4) L-Homoserine <=> O-Phospho-L-homoserine. ATP + L-Homoserine <=> ADP + O-Phospho-L-homoserine (R01771, EC 2.7.1.39). Catalysed by homoserine kinase: YG5714_0168.
(5) O-Phospho-L-homoserine <=> L-Threonine. O-Phospho-L-homoserine + H2O <=> L-Threonine + Orthophosphate (R01466, EC 4.2.3.1). Catalysed by threonine synthase: YG5714_1334, YG5714_1705.

## Lycopene biosynthesis, geranylgeranyl-PP => lycopene (module M00097, complete in this genome)
(1) Geranylgeranyl diphosphate <=> Prephytoene diphosphate. 2 Geranylgeranyl diphosphate <=> Diphosphate + Prephytoene diphosphate (R02065, EC 2.5.1.32). Catalysed by 15-cis-phytoene synthase: YG5714_1668.
(2) Prephytoene diphosphate <=> 15-cis-Phytoene. Prephytoene diphosphate <=> Diphosphate + 15-cis-Phytoene (R04218, EC 2.5.1.32). Catalysed by 15-cis-phytoene synthase: YG5714_1668.
(3) 15-cis-Phytoene <=> 15,9'-dicis-Phytofluene. Reaction R09653. No gene is listed for this step.
(4) 15,9'-dicis-Phytofluene <=> 9,15,9'-tricis-zeta-Carotene. Reaction R09654. No gene is listed for this step.
(5) 9,15,9'-tricis-zeta-Carotene <=> 9,9'-dicis-zeta-Carotene. Reaction R09655. No gene is listed for this step.
(6) 9,9'-dicis-zeta-Carotene <=> 7,9,9'-tricis-Neurosporene. Reaction R09656. No gene is listed for this step.
(7) 7,9,9'-tricis-Neurosporene <=> 7,9,7',9'-tetracis-Lycopene. Reaction R09658. No gene is listed for this step.
(8) 7,9,7',9'-tetracis-Lycopene <=> Lycopene. Reaction R07512. No gene is listed for this step.
(9) From the product of step 2: 15-cis-Phytoene <=> all-trans-Phytofluene. 15-cis-Phytoene + Acceptor <=> all-trans-Phytofluene + Reduced acceptor (R09692, EC 1.3.99.28, 1.3.99.29, 1.3.99.31). Catalysed by phytoene desaturase: YG5714_1670.
(10) all-trans-Phytofluene <=> all-trans-zeta-Carotene. all-trans-Phytofluene + Acceptor <=> all-trans-zeta-Carotene + Reduced acceptor (R04787, EC 1.3.99.28, 1.3.99.29, 1.3.99.31). Catalysed by phytoene desaturase: YG5714_1670.
(11) all-trans-zeta-Carotene <=> all-trans-Neurosporene. all-trans-zeta-Carotene + Reduced acceptor + Oxygen <=> all-trans-Neurosporene + 2 H2O + Acceptor (R04798, EC 1.3.99.26, 1.3.99.28, 1.3.99.31). Catalysed by phytoene desaturase: YG5714_1670.
(12) all-trans-Neurosporene <=> Lycopene. all-trans-Neurosporene + Reduced acceptor + Oxygen <=> Lycopene + Acceptor + 2 H2O (R04800, EC 1.3.99.26, 1.3.99.31). Catalysed by phytoene desaturase: YG5714_1670.

## Leucine biosynthesis, 2-oxoisovalerate => 2-oxoisocaproate (module M00432, complete in this genome)
(1) 3-Methyl-2-oxobutanoic acid + Acetyl-CoA <=> alpha-Isopropylmalate. alpha-Isopropylmalate + CoA <=> Acetyl-CoA + 3-Methyl-2-oxobutanoic acid + H2O (R01213, EC 2.3.3.13). Catalysed by 2-isopropylmalate synthase: YG5714_0204, YG5714_1230, YG5714_2124.
(2) alpha-Isopropylmalate <=> (2R,3S)-3-Isopropylmalate. alpha-Isopropylmalate <=> 2-Isopropylmaleate + H2O (R03968, EC 4.2.1.33). Catalysed by 3-isopropylmalate/(R)-2-methylmalate dehydratase large subunit: YG5714_0262; 3-isopropylmalate/(R)-2-methylmalate dehydratase small subunit: YG5714_0261. Then: (2R,3S)-3-Isopropylmalate <=> 2-Isopropylmaleate + H2O (R04001, EC 4.2.1.33). Catalysed by 3-isopropylmalate/(R)-2-methylmalate dehydratase large subunit: YG5714_0262; 3-isopropylmalate/(R)-2-methylmalate dehydratase small subunit: YG5714_0261.
(3) (2R,3S)-3-Isopropylmalate => 4-Methyl-2-oxopentanoate. (2R,3S)-3-Isopropylmalate + NAD+ <=> (2S)-2-Isopropyl-3-oxosuccinate + NADH + H+ (R04426, EC 1.1.1.85). Catalysed by 3-isopropylmalate dehydrogenase: YG5714_1412. Then: 4-Methyl-2-oxopentanoate + CO2 <=> (2S)-2-Isopropyl-3-oxosuccinate (R01652). Non-enzymatic.

## dTDP-L-Rha biosynthesis, Glc-1P => dTDP-L-Rha (module M00793, complete in this genome)
(1) D-Glucose 1-phosphate <=> dTDP-glucose. dTTP + D-Glucose 1-phosphate <=> Diphosphate + dTDP-glucose (R02328, EC 2.7.7.24). Catalysed by glucose-1-phosphate thymidylyltransferase: YG5714_0572, YG5714_0665, YG5714_1840; UDP-N-acetylglucosamine diphosphorylase / glucose-1-phosphate thymidylyltransferase / UDP-N-acetylgalactosamine diphosphorylase / glucosamine-1-phosphate N-acetyltransferase / galactosamine-1-phosphate N-acetyltransferase: YG5714_1392.
(2) dTDP-glucose <=> dTDP-4-oxo-6-deoxy-D-glucose. dTDP-glucose <=> dTDP-4-oxo-6-deoxy-D-glucose + H2O (R06513, EC 4.2.1.46). Catalysed by dTDP-glucose 4,6-dehydratase: YG5714_0571, YG5714_0664.
(3) dTDP-4-oxo-6-deoxy-D-glucose <=> dTDP-4-dehydro-beta-L-rhamnose (R06514, EC 5.1.3.13). Catalysed by dTDP-4-dehydrorhamnose 3,5-epimerase: YG5714_0586, YG5714_0667.
(4) dTDP-4-dehydro-beta-L-rhamnose <=> dTDP-L-rhamnose. dTDP-L-rhamnose + NADP+ <=> dTDP-4-dehydro-beta-L-rhamnose + NADPH + H+ (R02777, EC 1.1.1.133). Catalysed by dTDP-4-dehydrorhamnose reductase: YG5714_0573, YG5714_0666, YG5714_2957.

## C10-C20 isoprenoid biosynthesis, bacteria (module M00364, complete in this genome)
(1) Dimethylallyl diphosphate + Isopentenyl diphosphate <=> Geranyl diphosphate. Dimethylallyl diphosphate + Isopentenyl diphosphate <=> Diphosphate + Geranyl diphosphate (R01658, EC 2.5.1.1). Catalysed by geranylgeranyl diphosphate synthase, type I: YG5714_2184.
(2) Geranyl diphosphate + Isopentenyl diphosphate <=> trans,trans-Farnesyl diphosphate. Geranyl diphosphate + Isopentenyl diphosphate <=> Diphosphate + trans,trans-Farnesyl diphosphate (R02003, EC 2.5.1.10). Catalysed by geranylgeranyl diphosphate synthase, type I: YG5714_2184.
(3) trans,trans-Farnesyl diphosphate + Isopentenyl diphosphate <=> Geranylgeranyl diphosphate. trans,trans-Farnesyl diphosphate + Isopentenyl diphosphate <=> Diphosphate + Geranylgeranyl diphosphate (R02061, EC 2.5.1.29). Catalysed by geranylgeranyl diphosphate synthase, type I: YG5714_2184.

## Valine/isoleucine biosynthesis, pyruvate => valine / 2-oxobutanoate => isoleucine (module M00019, partly present)
(1) Pyruvate <=> (S)-2-Acetolactate. (S)-2-Acetolactate + CO2 <=> 2 Pyruvate (R00226, EC 2.2.1.6). Catalysed by acetolactate synthase I/II/III large subunit: YG5714_0387, YG5714_1557, YG5714_2277.
(2) (S)-2-Acetolactate <=> 3-Hydroxy-3-methyl-2-oxobutanoic acid (R05071, EC 1.1.1.86). Catalysed by ketol-acid reductoisomerase: YG5714_0707, YG5714_1559.
(3) 3-Hydroxy-3-methyl-2-oxobutanoic acid <=> (R)-2,3-Dihydroxy-3-methylbutanoate. (R)-2,3-Dihydroxy-3-methylbutanoate + NADP+ <=> 3-Hydroxy-3-methyl-2-oxobutanoic acid + NADPH + H+ (R04440, EC 1.1.1.86). Catalysed by ketol-acid reductoisomerase: YG5714_0707, YG5714_1559.
* Alternative to steps 2-3: (S)-2-Acetolactate => (R)-2,3-Dihydroxy-3-methylbutanoate. (R)-2,3-Dihydroxy-3-methylbutanoate + NADP+ <=> (S)-2-Acetolactate + NADPH + H+ (R04439, EC 1.1.1.86). Catalysed by ketol-acid reductoisomerase: YG5714_0707, YG5714_1559.
(4) (R)-2,3-Dihydroxy-3-methylbutanoate <=> 3-Methyl-2-oxobutanoic acid. (R)-2,3-Dihydroxy-3-methylbutanoate <=> 3-Methyl-2-oxobutanoic acid + H2O (R04441, EC 4.2.1.9). Catalysed by dihydroxy-acid dehydratase: YG5714_2395.
(5) 3-Methyl-2-oxobutanoic acid <=> L-Valine. Reaction R01214. No gene is listed for this step.
(6) New starting compound: 2-Oxobutanoate <=> (S)-2-Aceto-2-hydroxybutanoate. Pyruvate + 2-Oxobutanoate <=> (S)-2-Aceto-2-hydroxybutanoate + CO2 (R08648, EC 2.2.1.6). Catalysed by acetolactate synthase I/II/III large subunit: YG5714_0387, YG5714_1557, YG5714_2277.
(7) (S)-2-Aceto-2-hydroxybutanoate <=> (R)-3-Hydroxy-3-methyl-2-oxopentanoate (R05069, EC 1.1.1.86). Catalysed by ketol-acid reductoisomerase: YG5714_0707, YG5714_1559.
(8) (R)-3-Hydroxy-3-methyl-2-oxopentanoate <=> (R)-2,3-Dihydroxy-3-methylpentanoate. (R)-2,3-Dihydroxy-3-methylpentanoate + NADP+ <=> (R)-3-Hydroxy-3-methyl-2-oxopentanoate + NADPH + H+ (R05068, EC 1.1.1.86). Catalysed by ketol-acid reductoisomerase: YG5714_0707, YG5714_1559.
(9) (R)-2,3-Dihydroxy-3-methylpentanoate <=> (S)-3-Methyl-2-oxopentanoic acid. (R)-2,3-Dihydroxy-3-methylpentanoate <=> (S)-3-Methyl-2-oxopentanoic acid + H2O (R05070, EC 4.2.1.9). Catalysed by dihydroxy-acid dehydratase: YG5714_2395.
(10) (S)-3-Methyl-2-oxopentanoic acid <=> L-Isoleucine. Reaction R02199. No gene is listed for this step.

## C5 isoprenoid biosynthesis, mevalonate pathway, archaea (module M00849, partly present)
(1) Acetyl-CoA <=> Acetoacetyl-CoA. Reaction R00238 (YG5714_0177, YG5714_0817, YG5714_1016, YG5714_1017, YG5714_1590, YG5714_2586, YG5714_2791, YG5714_2863, YG5714_0290), as in step 1 of module M00095.
(2) Acetoacetyl-CoA + Acetyl-CoA <=> (S)-3-Hydroxy-3-methylglutaryl-CoA. Reaction R01978 (YG5714_1591), as in step 2 of module M00095.
(3) (S)-3-Hydroxy-3-methylglutaryl-CoA <=> (R)-Mevalonate. Reaction R02082 (YG5714_1588), as in step 3 of module M00095.
(4) (R)-Mevalonate <=> (R)-5-Phosphomevalonate. Reaction R02245 (YG5714_1838), as in step 4 of module M00095.
(5) (R)-5-Phosphomevalonate <=> trans-Anhydromevalonate 5-phosphate. Reaction R12894. No gene is listed for this step.
(6) trans-Anhydromevalonate 5-phosphate <=> Isopentenyl phosphate. trans-Anhydromevalonate 5-phosphate <=> Isopentenyl phosphate + CO2 (R12895, EC 4.1.1.126). Catalysed by flavin prenyltransferase: YG5714_1785.
(7) From the product of step 3: (R)-Mevalonate <=> (R)-Mevalonate 3-phosphate. Reaction R10779. No gene is listed for this step.
(8) (R)-Mevalonate 3-phosphate <=> (R)-Mevalonate 3,5-bisphosphate. Reaction R10780. No gene is listed for this step.
(9) (R)-Mevalonate 3,5-bisphosphate <=> Isopentenyl phosphate. Reaction R10781. No gene is listed for this step.
(10) Isopentenyl phosphate <=> Isopentenyl diphosphate. ATP + Isopentenyl phosphate <=> ADP + Isopentenyl diphosphate (R10093, EC 2.7.4.26). Catalysed by isopentenyl phosphate kinase: YG5714_2182.
(11) Isopentenyl diphosphate <=> Dimethylallyl diphosphate. Reaction R01123 (YG5714_2183), as in step 7 of module M00095.

## Siroheme biosynthesis, glutamyl-tRNA => siroheme (module M00846, partly present)
(1) L-Glutamyl-tRNA(Glu) <=> (S)-4-Amino-5-oxopentanoate. L-Glutamyl-tRNA(Glu) + NADPH + H+ <=> (S)-4-Amino-5-oxopentanoate + tRNA(Glu) + NADP+ (R04109, EC 1.2.1.70). Catalysed by glutamyl-tRNA reductase: YG5714_2077.
(2) (S)-4-Amino-5-oxopentanoate <=> 5-Aminolevulinate. 5-Aminolevulinate <=> (S)-4-Amino-5-oxopentanoate (R02272, EC 5.4.3.8). Catalysed by glutamate-1-semialdehyde 2,1-aminomutase: YG5714_2075.
(3) 5-Aminolevulinate <=> Porphobilinogen. 2 5-Aminolevulinate <=> Porphobilinogen + 2 H2O (R00036, EC 4.2.1.24). Catalysed by porphobilinogen synthase: YG5714_2076.
(4) Porphobilinogen <=> Hydroxymethylbilane. 4 Porphobilinogen + H2O <=> Hydroxymethylbilane + 4 Ammonia (R00084, EC 2.5.1.61). Catalysed by hydroxymethylbilane synthase: YG5714_2074.
(5) Hydroxymethylbilane <=> Uroporphyrinogen III. Hydroxymethylbilane <=> Uroporphyrinogen III + H2O (R03165, EC 4.2.1.75). Catalysed by uroporphyrinogen-III synthase: YG5714_2073.
(6) Uroporphyrinogen III <=> Precorrin 2. 2 S-Adenosyl-L-methionine + Uroporphyrinogen III <=> 2 S-Adenosyl-L-homocysteine + Precorrin 2 (R03194, EC 2.1.1.107). Catalysed by uroporphyrin-III C-methyltransferase: YG5714_0229, YG5714_2566.
(7) Precorrin 2 <=> Sirohydrochlorin. Precorrin 2 + NAD+ <=> Sirohydrochlorin + NADH + H+ (R03947, EC 1.3.1.76). Catalysed by precorrin-2 dehydrogenase: YG5714_2078.
(8) Sirohydrochlorin <=> Siroheme. Reaction R02864. No gene is listed for this step.

## Shikimate pathway, phosphoenolpyruvate + erythrose-4P => chorismate (module M00022, partly present)
(1) Phosphoenolpyruvate + D-Erythrose 4-phosphate <=> 2-Dehydro-3-deoxy-D-arabino-heptonate 7-phosphate. Phosphoenolpyruvate + D-Erythrose 4-phosphate + H2O <=> 2-Dehydro-3-deoxy-D-arabino-heptonate 7-phosphate + Orthophosphate (R01826, EC 2.5.1.54). Catalysed by 3-deoxy-7-phosphoheptulonate synthase: YG5714_1915.
(2) 2-Dehydro-3-deoxy-D-arabino-heptonate 7-phosphate <=> 3-Dehydroquinate. 2-Dehydro-3-deoxy-D-arabino-heptonate 7-phosphate <=> 3-Dehydroquinate + Orthophosphate (R03083, EC 4.2.3.4). Catalysed by 3-dehydroquinate synthase: YG5714_1914.
(3) 3-Dehydroquinate <=> 3-Dehydroshikimate. 3-Dehydroquinate <=> 3-Dehydroshikimate + H2O (R03084, EC 4.2.1.10). Catalysed by 3-dehydroquinate dehydratase I: YG5714_1909.
(4) 3-Dehydroshikimate <=> Shikimate. Reaction R02413. No gene is listed for this step.
(5) Shikimate <=> Shikimate 3-phosphate. ATP + Shikimate <=> ADP + Shikimate 3-phosphate (R02412, EC 2.7.1.71). Catalysed by shikimate kinase: YG5714_1911.
(6) Shikimate 3-phosphate <=> 5-O-(1-Carboxyvinyl)-3-phosphoshikimate. Phosphoenolpyruvate + Shikimate 3-phosphate <=> Orthophosphate + 5-O-(1-Carboxyvinyl)-3-phosphoshikimate (R03460, EC 2.5.1.19). Catalysed by 3-phosphoshikimate 1-carboxyvinyltransferase: YG5714_1910.
(7) 5-O-(1-Carboxyvinyl)-3-phosphoshikimate <=> Chorismate. 5-O-(1-Carboxyvinyl)-3-phosphoshikimate <=> Chorismate + Orthophosphate (R01714, EC 4.2.3.5). Catalysed by chorismate synthase: YG5714_1912.

## Ornithine-ammonia cycle (module M00978, partly present)
(1) Ammonia <=> L-Glutamine. ATP + L-Glutamate + Ammonia <=> ADP + Orthophosphate + L-Glutamine (R00253, EC 6.3.1.2). Catalysed by glutamine synthetase: YG5714_0235, YG5714_1853, YG5714_2928.
(2) L-Glutamine <=> Carbamoyl phosphate. 2 ATP + L-Glutamine + HCO3- + H2O <=> 2 ADP + Orthophosphate + L-Glutamate + Carbamoyl phosphate (R00575, EC 6.3.5.5). Catalysed by carbamoyl-phosphate synthase large subunit: YG5714_1497; carbamoyl-phosphate synthase small subunit: YG5714_1498.
(3) Carbamoyl phosphate <=> L-Citrulline. Carbamoyl phosphate + L-Ornithine <=> Orthophosphate + L-Citrulline (R01398, EC 2.1.3.3). Catalysed by ornithine carbamoyltransferase: YG5714_1339.
(4) L-Citrulline <=> N-(L-Arginino)succinate. ATP + L-Citrulline + L-Aspartate <=> AMP + Diphosphate + N-(L-Arginino)succinate (R01954, EC 6.3.4.5). Catalysed by argininosuccinate synthase: YG5714_1500.
(5) N-(L-Arginino)succinate <=> L-Arginine. N-(L-Arginino)succinate <=> Fumarate + L-Arginine (R01086, EC 4.3.2.1). Catalysed by argininosuccinate lyase: YG5714_1499.
(6) L-Arginine <=> CO2 + Ammonia. Reaction R13308. No gene is listed for this step.

## Trehalose biosynthesis, D-glucose-1P => trehalose (module M00565, partly present)
(1) D-Glucose 1-phosphate <=> ADP-glucose. Reaction R00948. No gene is listed for this step.
(2) ADP-glucose <=> Amylose. ADP-glucose + Amylose <=> ADP + Amylose (R02421, EC 2.4.1.21). Catalysed by starch synthase: YG5714_1221.
(3) Amylose <=> Starch. Reaction R02110. No gene is listed for this step.
(4) Starch <=> Maltodextrin. Starch + n H2O <=> (n+1) Maltodextrin (R11261, EC 3.2.1.68). Catalysed by isoamylase: YG5714_0403.
(5) Maltodextrin <=> 1-alpha-D-[(1->4)-alpha-D-Glucosyl](n-1)-alpha-D-glucopyranoside (R01824, EC 5.4.99.15). Catalysed by (1->4)-alpha-D-glucan 1-alpha-D-glucosylmutase: YG5714_0402.
(6) 1-alpha-D-[(1->4)-alpha-D-Glucosyl](n-1)-alpha-D-glucopyranoside <=> alpha,alpha-Trehalose. 1-alpha-D-[(1->4)-alpha-D-Glucosyl](n-1)-alpha-D-glucopyranoside + H2O <=> alpha,alpha-Trehalose + Maltodextrin (R11256, EC 3.2.1.141). Catalysed by maltooligosyltrehalose trehalohydrolase: YG5714_0404.

## Phenylalanine biosynthesis, chorismate => phenylpyruvate => phenylalanine (module M00024, partly present)
(1) Chorismate <=> Prephenate (R01715, EC 5.4.99.5). Catalysed by chorismate mutase / prephenate dehydrogenase: YG5714_1916.
(2) Prephenate <=> Phenylpyruvate. Prephenate <=> Phenylpyruvate + H2O + CO2 (R01373, EC 4.2.1.51). Catalysed by prephenate dehydratase: YG5714_1969.
(3) Phenylpyruvate <=> L-Phenylalanine. L-Phenylalanine + 2-Oxoglutarate <=> Phenylpyruvate + L-Glutamate (R00694, EC 2.6.1.1, 2.6.1.9). Catalysed by aspartate aminotransferase: YG5714_1319; histidinol-phosphate aminotransferase: YG5714_1544, YG5714_1749.

## Heme biosynthesis, archaea, siroheme => heme (module M00847, partly present)
(1) Siroheme <=> 12,18-Didecarboxysiroheme. Reaction R12000. No gene is listed for this step.
(2) 12,18-Didecarboxysiroheme <=> Fe-coproporphyrin III (R12001). Catalysed by Fe-coproporphyrin III synthase: YG5714_1029.
(3) Fe-coproporphyrin III <=> Heme. Fe-coproporphyrin III + 2 S-Adenosyl-L-methionine <=> Heme + 2 CO2 + 2 5'-Deoxyadenosine + 2 L-Methionine (R12002, EC 1.3.98.6). Catalysed by AdoMet-dependent heme synthase: YG5714_1028.

## Zeaxanthin biosynthesis, lycopene => beta-carotene => zeaxanthin (module M01045, partly present)
(1) Lycopene <=> gamma-Carotene. Reaction R05341. No gene is listed for this step.
(2) gamma-Carotene <=> beta-Carotene. Reaction R03824. No gene is listed for this step.
(3) beta-Carotene <=> beta-Cryptoxanthin. beta-Carotene + 2 Reduced ferredoxin + H+ + Oxygen <=> beta-Cryptoxanthin + 2 Oxidized ferredoxin + H2O (R07558, EC 1.14.15.24). Catalysed by beta-carotene 3-hydroxylase: YG5714_1669.
(4) beta-Cryptoxanthin <=> Zeaxanthin. beta-Cryptoxanthin + 2 Reduced ferredoxin + H+ + Oxygen <=> Zeaxanthin + 2 Oxidized ferredoxin + H2O (R07559, EC 1.14.15.24). Catalysed by beta-carotene 3-hydroxylase: YG5714_1669.

## Further reactions
* 7,9,12-Octaketide intermediate 3 <=> Octaketide bicyclic intermediate. 7,9,12-Octaketide intermediate 3 <=> Octaketide bicyclic intermediate + H2O (R09305, EC 4.-.-.-). Catalysed by cyclase: YG5714_0312.
* 3-Oxo-OPC8-CoA <=> OPC6-CoA. OPC6-CoA + Acetyl-CoA <=> CoA + 3-Oxo-OPC8-CoA (R07891, EC 2.3.1.16). Catalysed by acetyl-CoA acyltransferase: YG5714_0290.
* 3-Oxo-OPC6-CoA <=> OPC4-CoA. OPC4-CoA + Acetyl-CoA <=> CoA + 3-Oxo-OPC6-CoA (R07895, EC 2.3.1.16). Catalysed by acetyl-CoA acyltransferase: YG5714_0290.
* 3-Oxo-OPC4-CoA <=> (+)-7-Isojasmonic acid CoA. (+)-7-Isojasmonic acid CoA + Acetyl-CoA <=> CoA + 3-Oxo-OPC4-CoA (R07899, EC 2.3.1.16). Catalysed by acetyl-CoA acyltransferase: YG5714_0290.
* L-Glutamate <=> L-Glutamyl-tRNA(Glu). tRNA(Glu) + L-Glutamate + ATP <=> L-Glutamyl-tRNA(Glu) + Diphosphate + AMP (R05578, EC 6.1.1.17). Catalysed by glutamyl-tRNA synthetase: YG5714_2157.
* 2-Phosphoglycolate <=> Glycolate. 2-Phosphoglycolate + H2O <=> Glycolate + Orthophosphate (R01334, EC 3.1.3.18). Catalysed by phosphoglycolate phosphatase: YG5714_2156.
* Glycolate + Oxygen <=> Glyoxylate + Hydrogen peroxide (R00475, EC 1.1.3.15). Catalysed by glycolate dehydrogenase FAD-linked subunit: YG5714_0383, YG5714_2336.
* Glyoxylate + L-Glutamate <=> 2-Oxoglutarate + Glycine. Glycine + 2-Oxoglutarate <=> Glyoxylate + L-Glutamate (R00372, EC 2.6.1.-). Catalysed by 2-aminoadipate transaminase: YG5714_2146.
* Glycine <=> L-Serine. 5,10-Methylenetetrahydrofolate + Glycine + H2O <=> Tetrahydrofolate + L-Serine (R00945, EC 2.1.2.1). Catalysed by glycine hydroxymethyltransferase: YG5714_1587.
* Glycine <=> Ammonia. Glycine + Tetrahydrofolate + NAD+ <=> 5,10-Methylenetetrahydrofolate + Ammonia + CO2 + NADH + H+ (R01221, EC 1.4.1.27). Catalysed by glycine cleavage system P protein (glycine dehydrogenase) subunit 1: YG5714_1297; glycine cleavage system P protein (glycine dehydrogenase) subunit 2: YG5714_1298; dihydrolipoyl dehydrogenase: YG5714_0803, YG5714_1101, YG5714_2924; glycine cleavage system T protein (aminomethyltransferase): YG5714_1296; glycine cleavage system H protein: YG5714_1118, YG5714_1154, YG5714_1295.
* D-Ribulose 5-phosphate <=> L-3,4-Dihydroxybutan-2-one 4-phosphate. D-Ribulose 5-phosphate <=> L-3,4-Dihydroxybutan-2-one 4-phosphate + Formate (R07281, EC 4.1.99.12). Catalysed by 3,4-dihydroxy 2-butanone 4-phosphate synthase: YG5714_1817.
* 5-Amino-6-(1-D-ribitylamino)uracil + L-3,4-Dihydroxybutan-2-one 4-phosphate <=> 6,7-Dimethyl-8-(D-ribityl)lumazine. 5-Amino-6-(1-D-ribitylamino)uracil + L-3,4-Dihydroxybutan-2-one 4-phosphate <=> 6,7-Dimethyl-8-(D-ribityl)lumazine + 2 H2O + Orthophosphate (R04457, EC 2.5.1.78). Catalysed by 6,7-dimethyl-8-ribityllumazine synthase: YG5714_1819.
* 6,7-Dimethyl-8-(D-ribityl)lumazine <=> Riboflavin. 2 6,7-Dimethyl-8-(D-ribityl)lumazine <=> Riboflavin + 5-Amino-6-(1-D-ribitylamino)uracil (R00066, EC 2.5.1.9). Catalysed by riboflavin synthase: YG5714_1818.
* FMN <=> FAD. ATP + FMN <=> Diphosphate + FAD (R00161, EC 2.7.7.2). Catalysed by FAD synthetase: YG5714_1257.
* Demethylmenaquinol <=> Menaquinol. Demethylmenaquinol + S-Adenosyl-L-methionine <=> Menaquinol + S-Adenosyl-L-homocysteine (R09736, EC 2.1.1.163). Catalysed by demethylmenaquinone methyltransferase / 2-methoxy-6-polyprenyl-1,4-benzoquinol methylase: YG5714_0906, YG5714_0939.
* 4-Hydroxybenzoate + all-trans-Polyprenyl diphosphate <=> 4-Hydroxy-3-polyprenylbenzoate. all-trans-Polyprenyl diphosphate + 4-Hydroxybenzoate <=> 4-Hydroxy-3-polyprenylbenzoate + Diphosphate (R05000, EC 2.5.1.39). Catalysed by 4-hydroxybenzoate polyprenyltransferase: YG5714_2125.
* 4-Hydroxy-3-polyprenylbenzoate <=> 2-Polyprenylphenol. 2-Polyprenylphenol + CO2 <=> 4-Hydroxy-3-polyprenylbenzoate (R04985, EC 4.1.1.98). Catalysed by 4-hydroxy-3-polyprenylbenzoate decarboxylase: YG5714_1333; flavin prenyltransferase: YG5714_1785.
* 2-Methoxy-6-all-trans-polyprenyl-1,4-benzoquinol <=> 5-Methoxy-2-methyl-3-(all-trans-polyprenyl)benzene-1,4-diol. S-Adenosyl-L-methionine + 2-Methoxy-6-all-trans-polyprenyl-1,4-benzoquinol <=> S-Adenosyl-L-homocysteine + 5-Methoxy-2-methyl-3-(all-trans-polyprenyl)benzene-1,4-diol (R09737, EC 2.1.1.201). Catalysed by demethylmenaquinone methyltransferase / 2-methoxy-6-polyprenyl-1,4-benzoquinol methylase: YG5714_0906, YG5714_0939.
* D-Fructose 6-phosphate <=> D-Mannose 6-phosphate. D-Mannose 6-phosphate <=> D-Fructose 6-phosphate (R00772, EC 5.3.1.8). Catalysed by glucose/mannose-6-phosphate isomerase: YG5714_0094.
* D-Mannose 6-phosphate <=> D-Mannose 1-phosphate (R01818, EC 5.4.2.8). Catalysed by phosphomannomutase / phosphoglucomutase: YG5714_2049.
* D-Mannose 1-phosphate <=> GDP-mannose. GTP + D-Mannose 1-phosphate <=> Diphosphate + GDP-mannose (R00885, EC 2.7.7.13). Catalysed by mannose-1-phosphate guanylyltransferase: YG5714_1901.
